Cardiolipin Biosynthesis CL(10:0/13:0/19:0/i-19:0) (SMP0177124, PW178816)

Organism: Homo sapiens
Category: Metabolic

Summary:
Cardiolipin (CL) is an important component of the inner mitochondrial membrane where it constitutes about 20% of the total lipid composition. It is essential for the optimal function of numerous enzymes that are involved in mitochondrial energy metabolism (Wikipedia). Cardiolipin biosynthesis occurs mainly in the mitochondria, but there also exists an alternative synthesis route for CDP-diacylglycerol that takes place in the endoplasmic reticulum. This second route may supplement this pathway. All membrane-localized enzymes are coloured dark green in the image. First, dihydroxyacetone phosphate (or glycerone phosphate) from glycolysis is used by the cytosolic enzyme glycerol-3-phosphate dehydrogenase [NAD(+)] to synthesize sn-glycerol 3-phosphate. Second, the mitochondrial outer membrane enzyme glycerol-3-phosphate acyltransferase esterifies an acyl-group to the sn-1 position of sn-glycerol 3-phosphate to form 1-acyl-sn-glycerol 3-phosphate (lysophosphatidic acid or LPA). Third, the enzyme 1-acyl-sn-glycerol-3-phosphate acyltransferase converts LPA into phosphatidic acid (PA or 1,2-diacyl-sn-glycerol 3-phosphate) by esterifying an acyl-group to the sn-2 position of the glycerol backbone. PA is then transferred to the inner mitochondrial membrane to continue cardiolipin synthesis. Fourth, magnesium-dependent phosphatidate cytidylyltransferase catalyzes the conversion of PA into CDP-diacylglycerol. Fifth, CDP-diacylglycerol--glycerol-3-phosphate 3-phosphatidyltransferase synthesizes phosphatidylglycerophosphate (PGP). Sixth, phosphatidylglycerophosphatase and protein-tyrosine phosphatase dephosphorylates PGP to form phosphatidylglycerol (PG). Last, cardiolipin synthase catalyzes the synthesis of cardiolipin by transferring a phosphatidyl group from a second CDP-diacylglycerol to PG. It requires a divalent metal cation cofactor.

References:
PMID 16678169, PMID 21173190, PMID 22409430, PMID 18238778, PMID 24549054, PMID 7772607, PMID 14702039, PMID 17974005